Citrate cycle (TCA cycle) - Geobacter sp. 60473
KEGG pathway gec00020
Organism: Geobacter sp. 60473 (Prokaryotes > Bacteria > Thermodesulfobacteriota > Geobacter)
Projected from a reference pathway through KEGG orthologs, so not all of it need apply to this organism.
Only part of this genome's gene assignments is listed here.
Class: Metabolism > Carbohydrate metabolism

[Citrate cycle, second carbon oxidation, 2-oxoglutarate => oxaloacetate (module M00011, complete in this genome)]
Step 1: 2-Oxoglutarate + Enzyme N6-(lipoyl)lysine => [Dihydrolipoyllysine-residue succinyltransferase] S-succinyldihydrolipoyllysine. Reaction R00621 then R03316 or R01700.
Step 2: [Dihydrolipoyllysine-residue succinyltransferase] S-succinyldihydrolipoyllysine <=> Succinyl-CoA + Enzyme N6-(dihydrolipoyl)lysine. Succinyl-CoA + Enzyme N6-(dihydrolipoyl)lysine <=> CoA + [Dihydrolipoyllysine-residue succinyltransferase] S-succinyldihydrolipoyllysine (R02570, EC 2.3.1.61). Catalysed by 2-oxoglutarate dehydrogenase E2 component (dihydrolipoamide succinyltransferase): odhB (GEO60473_05220).
Step 3: Enzyme N6-(dihydrolipoyl)lysine <=> Enzyme N6-(lipoyl)lysine. Enzyme N6-(dihydrolipoyl)lysine + NAD+ <=> Enzyme N6-(lipoyl)lysine + NADH + H+ (R07618, EC 1.8.1.4). Catalysed by dihydrolipoyl dehydrogenase: lpdA (GEO60473_05240).
  Alternative to steps 1-2: 2-Oxoglutarate <=> Succinyl-CoA. 2 Reduced ferredoxin + Succinyl-CoA + CO2 + 2 H+ <=> 2 Oxidized ferredoxin + 2-Oxoglutarate + CoA (R01197, EC 1.2.7.11, 1.2.7.3). Catalysed by 2-oxoglutarate/2-oxoacid ferredoxin oxidoreductase subunit beta: GEO60473_08850.
Step 4: Succinyl-CoA <=> Succinate. ATP + Succinate + CoA <=> ADP + Orthophosphate + Succinyl-CoA (R00405, EC 6.2.1.5). Catalysed by succinyl-CoA synthetase alpha subunit: sucD (GEO60473_18290); succinyl-CoA synthetase beta subunit: sucC (GEO60473_18300).
Step 5: Succinate <=> Fumarate. Reaction R02164.
Step 6: Fumarate <=> (S)-Malate. Reaction R01082.
Step 7: (S)-Malate <=> Oxaloacetate. (S)-Malate + NAD+ <=> Oxaloacetate + NADH + H+ (R00342, EC 1.1.1.37). Catalysed by malate dehydrogenase: mdh (GEO60473_08820).

[Pyruvate oxidation, pyruvate => acetyl-CoA (module M00307, complete in this genome)]
Step 1: Pyruvate + Thiamin diphosphate => 2-(alpha-Hydroxyethyl)thiamine diphosphate. Pyruvate + Thiamin diphosphate <=> 2-(alpha-Hydroxyethyl)thiamine diphosphate + CO2 (R00014, EC 1.2.4.1). Catalysed by pyruvate dehydrogenase E1 component subunit alpha: pdhA_1 (GEO60473_02840), pdhA_2 (GEO60473_05270); pyruvate dehydrogenase E1 component subunit beta: GEO60473_05350.
Step 2: 2-(alpha-Hydroxyethyl)thiamine diphosphate + Enzyme N6-(lipoyl)lysine <=> [Dihydrolipoyllysine-residue acetyltransferase] S-acetyldihydrolipoyllysine + Thiamin diphosphate (R03270, EC 1.2.4.1). Catalysed by pyruvate dehydrogenase E1 component subunit alpha: pdhA_1, pdhA_2; pyruvate dehydrogenase E1 component subunit beta: GEO60473_05350.
Step 3: [Dihydrolipoyllysine-residue acetyltransferase] S-acetyldihydrolipoyllysine <=> Acetyl-CoA + Enzyme N6-(dihydrolipoyl)lysine. Acetyl-CoA + Enzyme N6-(dihydrolipoyl)lysine <=> CoA + [Dihydrolipoyllysine-residue acetyltransferase] S-acetyldihydrolipoyllysine (R02569, EC 2.3.1.12). Catalysed by pyruvate dehydrogenase E2 component (dihydrolipoyllysine-residue acetyltransferase): GEO60473_05360.
  Alternative to steps 1-3: Pyruvate => Acetyl-CoA. Pyruvate + CoA + NAD+ <=> Acetyl-CoA + CO2 + NADH + H+ (R00209, EC 1.2.1.104). Catalysed by pyruvate dehydrogenase E1 component subunit alpha: pdhA_1, pdhA_2; pyruvate dehydrogenase E1 component subunit beta: GEO60473_05350; dihydrolipoyl dehydrogenase: lpdA; pyruvate dehydrogenase E2 component (dihydrolipoyllysine-residue acetyltransferase): GEO60473_05360. Alternatively: 2 Reduced ferredoxin + Acetyl-CoA + CO2 + 2 H+ <=> 2 Oxidized ferredoxin + Pyruvate + CoA (R01196, EC 1.2.7.1, 1.2.7.11). Catalysed by 2-oxoglutarate/2-oxoacid ferredoxin oxidoreductase subunit beta: GEO60473_08850; pyruvate-ferredoxin/flavodoxin oxidoreductase: nifJ (GEO60473_29790). Alternatively: Pyruvate + CoA + Oxidized flavodoxin <=> Acetyl-CoA + CO2 + Reduced flavodoxin (R10866, EC 1.2.8.1). Catalysed by pyruvate-ferredoxin/flavodoxin oxidoreductase: nifJ.
Step 4: Enzyme N6-(dihydrolipoyl)lysine <=> Enzyme N6-(lipoyl)lysine. Reaction R07618 (lpdA), as in step 3 of module M00011.

[Citrate cycle, first carbon oxidation, oxaloacetate => 2-oxoglutarate (module M00010, complete in this genome)]
Step 1: Oxaloacetate + Acetyl-CoA <=> Citrate. Reaction R00351.
Step 2: Citrate <=> Isocitrate. Citrate <=> cis-Aconitate + H2O (R01325, EC 4.2.1.3). Catalysed by aconitate hydratase 2 / 2-methylisocitrate dehydratase: acnB (GEO60473_10930); aconitate hydratase A / 2-methylisocitrate dehydratase: acnA (GEO60473_20430). Then: Isocitrate <=> cis-Aconitate + H2O (R01900, EC 4.2.1.3). Catalysed by aconitate hydratase 2 / 2-methylisocitrate dehydratase: acnB; aconitate hydratase A / 2-methylisocitrate dehydratase: acnA. Alternatively: Citrate <=> Isocitrate (R01324, EC 4.2.1.3). Catalysed by aconitate hydratase 2 / 2-methylisocitrate dehydratase: acnB; aconitate hydratase A / 2-methylisocitrate dehydratase: acnA.
Step 3: Isocitrate => 2-Oxoglutarate. Isocitrate + NADP+ <=> Oxalosuccinate + NADPH + H+ (R01899, EC 1.1.1.42). Catalysed by isocitrate dehydrogenase: GEO60473_08810. Then: Oxalosuccinate <=> 2-Oxoglutarate + CO2 (R00268, EC 1.1.1.42). Catalysed by isocitrate dehydrogenase: GEO60473_08810. Alternatively: Isocitrate + NADP+ <=> 2-Oxoglutarate + CO2 + NADPH + H+ (R00267, EC 1.1.1.42). Catalysed by isocitrate dehydrogenase: GEO60473_08810.

[Further reactions]
  Pyruvate => Oxaloacetate. ATP + Pyruvate + HCO3- <=> ADP + Orthophosphate + Oxaloacetate (R00344, EC 6.4.1.1). Catalysed by pyruvate carboxylase: GEO60473_05430.

[Modules complete in this genome]
  Citrate cycle, first carbon oxidation, oxaloacetate => 2-oxoglutarate (M00010)
  Citrate cycle, second carbon oxidation, 2-oxoglutarate => oxaloacetate (M00011)
  Gluconeogenesis, oxaloacetate => fructose-6P (M00003)
  Pyruvate oxidation, pyruvate => acetyl-CoA (M00307)
